Starch and sucrose metabolism in Gardnerella vaginalis
Subsystem of 2702.455 (emmamglass/bacterialvaginosis_interactions), a genome-scale metabolic model of Gardnerella vaginalis. It holds 12 reactions and 11 genes.
The model file names no subsystems; reactions are grouped by the subsystem or pathway that their identifiers have in BiGG, VMH, KEGG or MetaCyc, so a group may be only a fragment of its pathway.
The model names genes by KEGG entries, such as gva:HMPREF0424_1332. These are probably homologs, not this organism's own genes.

- Brachiose + H2O <=> beta-D-Glucose + ALPHA-D-GLUCOSE in the cytosol. Isomaltose 6-alpha-D-glucanohydrolase (EC 3.2.1.10), encoded by gva:HMPREF0424_1332.
- CELB + H2O <=> 2 beta-D-Glucose in the cytosol. Cellobiose Glucohydrolase (EC 3.2.1.21), encoded by noa:BKM31_32915.
- H2O + Maltose <=> 2 ALPHA-D-GLUCOSE in the cytosol. maltose glucohydrolase (EC 3.2.1.20), encoded by gwc:GWCH70_0704.
- H2O + Sucrose <=> ALPHA-D-GLUCOSE + FRUCTOSE in the cytosol. R06088 (EC 3.2.1.20, 3.2.1.26, 3.2.1.48), encoded by gwc:GWCH70_0704.
- H2O + Celloheptaose <=> Cellohexaose + ALPHA-D-GLUCOSE in the cytosol. 1,4-beta-D-Glucan glucohydrolase (EC 3.2.1.74), no gene assigned.
- Cellohexaose + H2O <=> D-Glucose + Cellopentaose in the cytosol. 1,4-beta-D-Glucan glucohydrolase (EC 3.2.1.74), no gene assigned.
- D-Glucoside + H2O <=> ROH + D-Glucose in the cytosol. D-Glucoside glucohydrolase (EC 3.2.1.21), encoded by noa:BKM31_32915.
- Cellopentaose + H2O <=> D-Glucose + Cellotetraose in the cytosol. 1,4-beta-D-Glucan glucohydrolase (EC 3.2.1.74), no gene assigned.
- FRUCTOSE + ATP <=> ADP + H+ + 6-O-phosphonato-beta-D-fructofuranose in the cytosol. Hexokinase (EC 2.7.1.1, 2.7.1.4), encoded by gva:HMPREF0424_0462.
- Maltose <=> TRHL in the cytosol. Maltose alpha-D-glucosylmutase (EC 5.4.99.16), encoded by gva:HMPREF0424_1294.
- beta-D-Glucose 1-phosphate <=> beta-D-Glucose 6-phosphate in the cytosol. beta-D-Glucose 1-phosphate 1,6-phosphomutase (EC 5.4.2.6), encoded by aarg:Aargi30884_05980 or ten:LPB136_00685.
- Amylose + Glucose-1-phosphate <=> Phosphate + Starch in the cytosol. 1,4-alpha-D-Glucan:orthophosphate alpha-D-glucosyltransferase (EC 2.4.1.1), encoded by gva:HMPREF0424_1298 or gvg:HMPREF0421_21227 or gva:HMPREF0424_1299 or gva:HMPREF0424_0023.

Genes: gva:HMPREF0424_1332, gva:HMPREF0424_1294, aarg:Aargi30884_05980, ten:LPB136_00685, gva:HMPREF0424_1298, gvg:HMPREF0421_21227, gva:HMPREF0424_1299, gva:HMPREF0424_0023, gva:HMPREF0424_0462, gwc:GWCH70_0704, noa:BKM31_32915